One subsystem of Model Exported from COBRA Toolbox (emilpaulitz/PCM), a genome-scale metabolic model of an organism or community that the file does not name: 23 reactions and 12 genes.

- ThPP, Thiamine pyrophosphate + Acetaldehyde + 0.447505 prot_standard → 2-(alpha-Hydroxyethyl)thiamine diphosphate in the chloroplast. rxn00544 (EC 4.1.1.1), no gene assigned. KEGG R00755; MetaNetX MNXR102421. Evidence and GPR from Uniprot or BRENDA
- Adenosine 5-diphosphate + Phosphoenolpyruvate + H+, proton + 0.00453322 prot_G00370 + 0.00471191 prot_G00958 → Adenosine 5-triphosphate + Pyruvate in the chloroplast. Pyr kinase (EC 2.7.1.40), encoded by ATSus_1_1G39000 and ATSus_1_3G32190. Rhea 18157, 18158; KEGG R00200; MetaNetX MNXR103371.
- H2O, water + Adenosine 5-triphosphate + Pyruvate + 0.447505 prot_standard → Adenosine 5-monophosphate + Orthophosphate + Phosphoenolpyruvate + 2 H+, proton in the chloroplast. ATP:pyruvate,water phosphotransferase (EC 2.7.9.2), no gene assigned. Rhea 11364, 11365; KEGG R00199; MetaNetX MNXR103140. Evidence and GPR from Uniprot or BRENDA
- Adenosine 5-diphosphate + Phosphoenolpyruvate + H+, proton + 0.00471191 prot_G00958 + 0.00459929 prot_G01349 → Adenosine 5-triphosphate + Pyruvate in the chloroplast. Pyr kinase (EC 2.7.1.40), encoded by ATSus_1_3G32190 and ATSus_1_5G51710. Rhea 18157, 18158; KEGG R00200; MetaNetX MNXR103371.
- Acetate + Adenosine 5-triphosphate + CoA + 0.447505 prot_standard → Adenosine 5-monophosphate + Diphosphate, Pyrophosphate + [FA0705] CoA 2:0 [Acetyl coenzyme A] in the chloroplast. Acetate:CoA ligase (AMP-forming) (EC 6.2.1.1), no gene assigned. Rhea 23176, 23177; KEGG R00235; MetaNetX MNXR190571.
- Adenosine 5-triphosphate + H+, proton + D-Fructose 6-phosphate + 0.226403 prot_G00477 → Adenosine 5-diphosphate + Fructose 1,6-bisphosphate in the chloroplast. ATP:D-fructose-6-phosphate 1-phosphotransferase (EC 2.7.1.11), encoded by ATSus_1_2G22100. Rhea 16109, 16110; KEGG R00756; MetaNetX MNXR145952.
- Adenosine 5-triphosphate + H+, proton + D-Fructose 6-phosphate + 0.226306 prot_G01508 → Adenosine 5-diphosphate + Fructose 1,6-bisphosphate in the chloroplast. ATP:D-fructose-6-phosphate 1-phosphotransferase (EC 2.7.1.11), encoded by ATSus_1_5G60180. Rhea 16109, 16110; KEGG R00756; MetaNetX MNXR145952.
- 2 Pyruvate + H+, proton + 1.04377 prot_G00871 → 2-Acetolactate + CO2, carbon dioxide in the chloroplast. pyruvate:pyruvate acetaldehydetransferase (decarboxylating); (EC 2.2.1.6), encoded by ATSus_1_3G44540. Rhea 25249, 25250; KEGG R00006; MetaNetX MNXR146819.
- H2O, water + Phosphoenolpyruvate + 0.349452 prot_G00308 → 2-Phosphoglycerate in the chloroplast. 2-phospho-D-glycerate hydro-lyase (phosphoenolpyruvate-forming) (reversible) (EC 4.2.1.11), encoded by ATSus_1_1G65900. Rhea 10164, 10165; KEGG R00658; MetaNetX MNXR97932.
- 2-Phosphoglycerate + 0.0517645 prot_G00308 → H2O, water + Phosphoenolpyruvate in the chloroplast. 2-phospho-D-glycerate hydro-lyase (phosphoenolpyruvate-forming) (EC 4.2.1.11), encoded by ATSus_1_1G65900. Rhea 10164, 10165; KEGG R00658; MetaNetX MNXR97932.
- H2O, water + Acetaldehyde + NAD+ + 0.0696447 prot_Q8W033 → Acetate + NADH + 2 H+, proton in the chloroplast. acetaldehyde:NAD+ oxidoreductase (EC 1.2.1.3, 1.2.1.5), encoded by At4g34240. Rhea 25294, 25295; KEGG R00710; MetaNetX MNXR95749. Imported from aragem model, gpr from Uniprot
- 2 H+, proton + Glucose 1-phosphate + 0.11664 prot_G01504 → alpha-D-Glucose 6-phosphate in the chloroplast. alpha-D-Glucose 1-phosphate 1,6-phosphomutase (EC 5.4.2.2), encoded by ATSus_1_5G50630. Rhea 23536, 23537; KEGG R00959; MetaNetX MNXR145963.
- alpha-D-Glucose 6-phosphate + 0.0395638 prot_G01504 → 2 H+, proton + Glucose 1-phosphate in the chloroplast. alpha-D-Glucose 1-phosphate 1,6-phosphomutase (reversible) (EC 5.4.2.2), encoded by ATSus_1_5G50630. Rhea 23536, 23537; KEGG R00959; MetaNetX MNXR145963.
- H2O, water + NADP+ + Acetaldehyde + 0.447505 prot_standard → Acetate + NADPH + 2 H+, proton in the chloroplast. acetaldehyde:NADP+ oxidoreductase (EC 1.2.1.4, 1.2.1.5), no gene assigned. Rhea 25298, 25299; KEGG R00711; MetaNetX MNXR95750. Imported from aragem model, gpr from Uniprot
- H2O, water + NADP+ + Glyceraldehyde 3-phosphate + 0.447505 prot_standard → NADPH + 2 H+, proton + 3-Phosphoglycerate in the chloroplast. D-glyceraldehyde 3-phosphate:NADP+ oxidoreductase (EC 1.2.1.9, 1.2.1.90), no gene assigned. Rhea 14669, 14670; KEGG R01058; MetaNetX MNXR147145. Imported from aragem model, gpr from Uniprot
- 3-Phosphoglycerate + 0.0163868 prot_G00107 → 2-Phosphoglycerate in the chloroplast. D-phosphoglycerate 2,3-phosphomutase (reversible) (EC 5.4.2.11, 5.4.2.12), encoded by ATSus_1_1G30610. Rhea 15901, 15902; KEGG R01518; MetaNetX MNXR102547.
- 2-Phosphoglycerate + 0.00271406 prot_G00107 → 3-Phosphoglycerate in the chloroplast. D-phosphoglycerate 2,3-phosphomutase (EC 5.4.2.11, 5.4.2.12), encoded by ATSus_1_1G30610. Rhea 15901, 15902; KEGG R01518; MetaNetX MNXR102547.
- 3-Phosphoglycerate + 0.016358 prot_G00202 → 2-Phosphoglycerate in the chloroplast. D-phosphoglycerate 2,3-phosphomutase (reversible) (EC 5.4.2.11, 5.4.2.12), encoded by ATSus_1_1G69800. Rhea 15901, 15902; KEGG R01518; MetaNetX MNXR102547.
- 2-Phosphoglycerate + 0.00270929 prot_G00202 → 3-Phosphoglycerate in the chloroplast. D-phosphoglycerate 2,3-phosphomutase (EC 5.4.2.11, 5.4.2.12), encoded by ATSus_1_1G69800. Rhea 15901, 15902; KEGG R01518; MetaNetX MNXR102547.
- Glyceraldehyde 3-phosphate + 0.00227585 prot_G00655 → glycerone phosphate in the chloroplast. D-glyceraldehyde-3-phosphate aldose-ketose-isomerase (EC 5.3.1.1), encoded by ATSus_1_2G20970. Rhea 18585, 18586; KEGG R01015; MetaNetX MNXR146574.
- glycerone phosphate + 0.00710571 prot_G00655 → Glyceraldehyde 3-phosphate in the chloroplast. D-glyceraldehyde-3-phosphate aldose-ketose-isomerase (reversible) (EC 5.3.1.1), encoded by ATSus_1_2G20970. Rhea 18585, 18586; KEGG R01015; MetaNetX MNXR146574.
- alpha-D-Glucose + 0.447505 prot_standard → beta-D-Glucose in the chloroplast. D-glucose 1-epimerase (EC 5.1.3.3), no gene assigned. Rhea 10264, 10265; KEGG R01602; MetaNetX MNXR107082. Evidence and GPR from Uniprot or BRENDA
- beta-D-Glucose + 0.447505 prot_standard → alpha-D-Glucose in the chloroplast. D-glucose 1-epimerase (reversible) (EC 5.1.3.3), no gene assigned. Rhea 10264, 10265; KEGG R01602; MetaNetX MNXR107082. Evidence and GPR from Uniprot or BRENDA

Subsystem: Glycolysis / Gluconeogenesis